One subsystem of Bifidobacterium longum infantis ATCC 15697 (SysBioengLab/iLR578), a genome-scale metabolic model of Bifidobacterium longum subsp. infantis: 13 reactions and 13 genes.

reaction | equation | compartment | EC | gene rule | PMID
aldehyde dehydrogenase (aminoacetaldehyde, nad[c]) | Aminoacetaldehyde + Water + Nicotinamide adenine dinucleotide <-> Glycine + 2 proton + Nicotinamide adenine dinucleotide - reduced | cytosol | 1.2.1.3 | Blon_1961 | -
acetaldehyde dehydrogenase (acetylating) | acetaldehyde + Coenzyme A + Nicotinamide adenine dinucleotide <-> Acetyl-CoA + proton + Nicotinamide adenine dinucleotide - reduced | cytosol | 1.2.1.10 | Blon_2241 | -
Acetyl-CoA:carbon-dioxide ligase (ADP-forming) | Acetyl-CoA + Carboxybiotin-carboxyl-carrier protein -> Holocarboxylase (biotin covalent bound to Lys residue of apoC) + Malonyl-CoA | cytosol | 6.4.1.2 | Blon_2285 | -
phosphotransacetylase | Acetyl-CoA + hydrogenphosphate <-> Acetyl phosphate + Coenzyme A | cytosol | 2.3.1.8 | Blon_1730 | -
acetate kinase | acetate + ATP <-> Acetyl phosphate + ADP | cytosol | 2.7.2.1 | Blon_1731 | -
acylphosphatase (2) | Acetyl phosphate + Water -> acetate + proton + hydrogenphosphate | cytosol | 3.6.1.7 | Blon_0799 | -
2-Oxogluterate synthase | carbon dioxide + Nicotinamide adenine dinucleotide - reduced + Succinyl-CoA -> 2-Oxoglutarate + Coenzyme A + Nicotinamide adenine dinucleotide | cytosol | 1.2.4.2, 1.8.1.4, 2.3.1.61 | Blon_1891 | -
alcohol dehydrogenase (glycerol) | D-Glyceraldehyde + proton + Nicotinamide adenine dinucleotide - reduced <-> Glycerol + Nicotinamide adenine dinucleotide | cytosol | 1.1.1.1 | Blon_2241 | -
L-Lactate dehydrogenase (ubiquinone) | (S)-lactate + Ubiquinone-8 -> pyruvate + Ubiquinol-8 | cytosol | 1.1.2.3 | Blon_1090 or Blon_0840 | -
L-Lactate dehydrogenase, reversible | 2 Ferricytochrome c + (S)-lactate <-> 2 Ferrocytochrome C + 2 proton + pyruvate | cytosol | 1.1.2.3 | Blon_1090 or Blon_0840 | -
pyruvate formate lyase | Coenzyme A + pyruvate -> Acetyl-CoA + Formate | cytosol | 2.3.1.54 | Blon_1714 and Blon_1715 | -
L-Lactate dehydrogenase (menaquinone) | (S)-lactate + Menaquinone 8 -> Menaquinol 8 + pyruvate | cytosol | 1.1.2.3 | Blon_1090 or Blon_0840 | -
phosphoenolpyruvate carboxylase, reversible | proton + Oxaloacetate + hydrogenphosphate <-> carbon dioxide + Water + Phosphoenolpyruvate | cytosol | 4.1.1.31 | Blon_0052 or Blon_0059 | -

Genes: Blon_1961, Blon_2241, Blon_2285, Blon_1731, Blon_0799, Blon_1891, Blon_1090, Blon_0840, Blon_1714, Blon_1715, Blon_0052, Blon_0059, Blon_1730

Subsystem: Pyruvate metabolism